Cell Envelope Biosynthesis in an organism or community that the file does not name
Subsystem of SRR9222456.asm1 (Gibbons-Lab/2021_microbiome_course_data), a genome-scale metabolic model of an organism or community that the file does not name. It holds 34 reactions and 29 genes.
The model file names no subsystems; reactions are grouped by the subsystem or pathway that their identifiers have in BiGG, VMH, KEGG or MetaCyc, so a group may be only a fragment of its pathway.

- (R)-3-Hydroxyoctanoyl-[acyl-carrier protein] => H2O + Trans-Oct-2-enoyl-[acyl-carrier protein] in the cytosol. 3-hydroxyacyl-[acyl-carrier-protein] dehydratase (n-C8:0) (EC 2.3.1.-, 2.3.1.85, 2.3.1.86, 4.2.1.58, 4.2.1.59, 4.2.1.61), encoded by k79_128_125.
- H+ + NADH + Trans-Oct-2-enoyl-[acyl-carrier protein] => NAD+ + Octanoyl-ACP (n-C8:0ACP) in the cytosol. Enoyl-[acyl-carrier-protein] reductase (NADH) (n-C8:0) (EC 2.3.1.-), encoded by k79_128_121 or k79_99_7.
- H2O + Octanoyl-ACP (n-C8:0ACP) => Acyl carrier protein + H+ + Octanoate (n-C8:0) in the cytosol. Fatty-acyl-ACP hydrolase (EC 3.1.2.21), no gene assigned.
- Acyl carrier protein + ATP + Tetradecenoate (n-C14:1) => AMP + Diphosphate + Cis-tetradec-7-enoyl-[acyl-carrier protein] (n-C14:1) in the cytosol. Acyl-[acyl-carrier-protein] synthetase  (n-C14:1) (EC 6.2.1.20), encoded by k79_128_15.
- Acyl carrier protein + ATP + Hexadecenoate (n-C16:1) => AMP + Cis-hexadec-9-enoyl-[acyl-carrier protein] (n-C16:1) + Diphosphate in the cytosol. Acyl-[acyl-carrier-protein] synthetase  (n-C16:1), encoded by k79_128_15.
- Acyl carrier protein + ATP + Dodecanoate (n-C12:0) => AMP + Dodecanoyl-ACP (n-C12:0ACP) + Diphosphate in the cytosol. Acyl-[acyl-carrier-protein] synthetase  (n-C12:0) (EC 6.2.1.), encoded by k79_128_15.
- Acyl carrier protein + ATP + Octanoate (n-C8:0) => AMP + Octanoyl-ACP (n-C8:0ACP) + Diphosphate in the cytosol. Acyl-[acyl-carrier-protein] synthetase  (n-C8:0) (EC 6.2.1.), encoded by k79_128_15.
- H+ + NADPH + Trans-Oct-2-enoyl-[acyl-carrier protein] => NADP+ + Octanoyl-ACP (n-C8:0ACP) in the cytosol. Enoyl-[acyl-carrier-protein] reductase (NADPH) (n-C8:0) (EC 2.3.1.86), encoded by k79_99_7.
- 2 D-Alanine + ATP <=> ADP + D-Alanyl-D-alanine + H+ + Phosphate in the cytosol. D-alanine-D-alanine ligase (reversible) (EC 6.3.2.4), encoded by k79_109_122 or k79_135_82.
- D-Alanyl-D-alanine + ATP + UDP-N-acetylmuramoyl-L-alanyl-D-gamma-glutamyl-meso-2,6-diaminopimelate => ADP + H+ + Phosphate + UDP-N-acetylmuramoyl-L-alanyl-D-glutamyl-meso-2,6-diaminopimeloyl-D-alanyl-D-alanine in the cytosol. UDP-N-acetylmuramoyl-L-alanyl-D-glutamyl-meso-2,6-diaminopimeloyl-D-alanyl-D-alanine synthetase (EC 6.3.2.10), encoded by k79_100_31 or k79_135_80 or k79_27_22.
- Undecaprenyl phosphate + UDP-N-acetylmuramoyl-L-alanyl-D-glutamyl-meso-2,6-diaminopimeloyl-D-alanyl-D-alanine => Undecaprenyl-diphospho-N-acetylmuramoyl-L-alanyl-D-glutamyl-meso-2,6-diaminopimeloyl-D-alanyl-D-alanine + UMP in the cytosol. Phospho-N-acetylmuramoyl-pentapeptide-transferase (meso-2,6-diaminopimelate) (EC 2.7.8.13), encoded by k79_19_8.
- UDP-N-acetyl-D-glucosamine + Undecaprenyl-diphospho-N-acetylmuramoyl-L-alanyl-D-glutamyl-meso-2,6-diaminopimeloyl-D-alanyl-D-alanine => H+ + Undecaprenyl-diphospho-N-acetylmuramoyl-(N-acetylglucosamine)-L-ala-D-glu-meso-2,6-diaminopimeloyl-D-ala-D-ala + UDP in the cytosol. UDP-N-acetylglucosamine-N-acetylmuramyl-(pentapeptide)pyrophosphoryl-undecaprenol N-acetylglucosamine transferase (EC 2.4.1.227), encoded by k79_19_5 or k79_88_41.
- Dodecanoyl-CoA (n-C12:0CoA) + H2O => CoA + Dodecanoate (n-C12:0) + H+ in the cytosol. Fatty-acid-CoA thioesterase (dodecanoate) (EC 3.1.2.2), no gene assigned.
- H2O + Tetradecanoyl-CoA (n-C14:0CoA) => CoA + H+ + Tetradecanoate (n-C14:0) in the cytosol. Fatty-acid-CoA thioesterase (tetradecanoate) (EC 3.1.2.2), no gene assigned.
- H2O + Palmitoyl-CoA (n-C16:0CoA) => CoA + H+ + Hexadecanoate (n-C16:0) in the cytosol. Fatty-acid-CoA thioesterase (hexadecanoate) (EC 3.1.2.2, 3.1.2.22), no gene assigned.
- H2O + Octadecenoyl-CoA (n-C18:1CoA) => CoA + H+ + Octadecenoate (n-C18:1) in the cytosol. Fatty-acid-CoA thioesterase (octadecenoate), no gene assigned.
- ATP [cytosol] + CoA [cytosol] + H+ [periplasm] + Tetradecenoate (n-C14:1) [periplasm] => AMP [cytosol] + H+ [cytosol] + Diphosphate [cytosol] + Tetradecenoyl-CoA (n-C14:1CoA) [cytosol]. Fatty-acid-CoA ligase (tetradecenoate transport via vectoral Co-A coupling), no gene assigned.
- H2O + Tetradecenoyl-CoA (n-C14:1CoA) => CoA + H+ + Tetradecenoate (n-C14:1) in the cytosol. Fatty-acid-CoA thioesterase (tetradecenoate), no gene assigned.
- ATP [cytosol] + CoA [cytosol] + H+ [periplasm] + Hexadecenoate (n-C16:1) [periplasm] => AMP [cytosol] + H+ [cytosol] + Hexadecenoyl-CoA (n-C16:1CoA) [cytosol] + Diphosphate [cytosol]. Fatty-acid-CoA ligase (hexadecenoate transport via vectoral Co-A coupling), no gene assigned.
- H2O + Hexadecenoyl-CoA (n-C16:1CoA) => CoA + H+ + Hexadecenoate (n-C16:1) in the cytosol. Fatty-acid-CoA thioesterase (hexadecenoate), no gene assigned.
- Acetyl-CoA + D-Glucosamine 1-phosphate => N-Acetyl-D-glucosamine 1-phosphate + CoA + H+ in the cytosol. Glucosamine-1-phosphate N-acetyltransferase (EC 2.3.1.157, 2.3.1.4), encoded by k79_53_69.
- N-Acetyl-D-glucosamine 1-phosphate + H+ + UTP => Diphosphate + UDP-N-acetyl-D-glucosamine in the cytosol. UDP-N-acetylglucosamine diphosphorylase (EC 2.7.7.23), encoded by k79_53_69.
- Phosphoenolpyruvate + UDP-N-acetyl-D-glucosamine => Phosphate + UDP-N-acetyl-3-O-(1-carboxyvinyl)-D-glucosamine in the cytosol. UDP-N-acetylglucosamine 1-carboxyvinyltransferase (EC 2.5.1.7), encoded by k79_77_109.
- H+ + NADPH + UDP-N-acetyl-3-O-(1-carboxyvinyl)-D-glucosamine => NADP+ + UDP-N-acetylmuramate in the cytosol. UDP-N-acetylenolpyruvoylglucosamine reductase (EC 1.3.1.98), encoded by k79_19_4.
- L-Alanine + ATP + UDP-N-acetylmuramate => ADP + H+ + Phosphate + UDP-N-acetylmuramoyl-L-alanine in the cytosol. UDP-N-acetylmuramoyl-L-alanine synthetase (EC 6.3.2.8), encoded by k79_151_76.
- ATP + D-Glutamate + UDP-N-acetylmuramoyl-L-alanine => ADP + H+ + Phosphate + UDP-N-acetylmuramoyl-L-alanyl-D-glutamate in the cytosol. UDP-N-acetylmuramoyl-L-alanyl-D-glutamate synthetase (EC 6.3.2.9), encoded by k79_19_7.
- Meso-2,6-Diaminoheptanedioate + ATP + UDP-N-acetylmuramoyl-L-alanyl-D-glutamate => ADP + H+ + Phosphate + UDP-N-acetylmuramoyl-L-alanyl-D-gamma-glutamyl-meso-2,6-diaminopimelate in the cytosol. UDP-N-acetylmuramoyl-L-alanyl-D-glutamyl-meso-2,6-diaminopimelate synthetase (EC 6.3.2.13), encoded by k79_36_1.
- D-Glucose 1-phosphate + H+ + UTP => Diphosphate + UDPglucose in the cytosol. UTP-glucose-1-phosphate uridylyltransferase (irreversible) (EC 2.7.7.64, 2.7.7.9), encoded by k79_100_182 or k79_148_14 or k79_77_52 or (k79_148_14 and k79_77_52).
- D-Fructose 6-phosphate + L-Glutamine => D-Glucosamine 6-phosphate + L-Glutamate in the cytosol. Glutamine-fructose-6-phosphate transaminase (EC 2.6.1.16), encoded by k79_135_67 or k79_53_80.
- D-Glucosamine 1-phosphate <=> D-Glucosamine 6-phosphate in the cytosol. Phosphoglucosamine mutase (EC 5.4.2.10), encoded by k79_135_66 or k79_37_8.
- D-Glutamate <=> L-Glutamate in the cytosol. Glutamate racemase (EC 5.1.1.3), encoded by k79_109_102.
- GDP + H+ + D-Mannose 1-phosphate => GDP-D-mannose + Phosphate in the cytosol. Mannose-1-phosphate guanylyltransferase (GDP) (EC 2.7.7.22), encoded by k79_14_16.
- H2O + Undecaprenyl diphosphate => H+ + Phosphate + Undecaprenyl phosphate in the cytosol. Undecaprenyl-diphosphatase, encoded by k79_110_1 or k79_53_8.
- H2O + Undecaprenyl diphosphate => H+ + Phosphate + Undecaprenyl phosphate in the extracellular space. Undecaprenyl-diphosphatase (periplasm), encoded by k79_53_8.

Genes: k79_128_125, k79_128_15, k79_109_122, k79_135_82, k79_128_121, k79_99_7, k79_53_69, k79_100_182, k79_148_14, k79_77_52, k79_135_67, k79_53_80, k79_109_102, k79_14_16, k79_19_8, k79_135_66, k79_37_8, k79_36_1, k79_77_109, k79_19_5, k79_88_41, k79_19_7, k79_151_76, k79_19_4, k79_110_1, k79_53_8, k79_100_31, k79_135_80, k79_27_22